dTDP-N-acetylviosamine biosynthesis in an organism or community that the file does not name
Subsystem of akk_GCF_026072915.1 (Zhangjyfree/fast-mic-manuscript), a genome-scale metabolic model of an organism or community that the file does not name. It holds 3 reactions and 2 genes.

- Glucose-1-phosphate + TTP ⇌ PPi + dTDPglucose in the cytosol. dTTP:alpha-D-glucose-1-phosphate thymidylyltransferase (EC 2.7.7.24), encoded by NZ_AP025943_1_1723.
- dTDPglucose → H2O + dTDP-4-oxo-6-deoxy-D-glucose in the cytosol. dTDPglucose 4,6-hydro-lyase (EC 4.2.1.46), encoded by NZ_AP025943_1_1722.
- 2-Oxoglutarate + dTDP-4-amino-4,6-dideoxy-D-galactose ⇌ L-Glutamate + dTDP-4-oxo-6-deoxy-D-glucose in the cytosol. dTDP-4-amino-4,6-dideoxy-D-galactose:2-oxoglutarate aminotransferase (EC 2.6.1.59), no gene assigned.